One subsystem of Path2Models BMID000000141651, a genome-scale metabolic model of Wigglesworthia glossinidia endosymbiont of Glossina morsitans morsitans (Yale colony): 62 reactions and 58 genes.
The model assigns no subsystems; reactions are grouped by the KEGG pathway of their KEGG reaction, so a group may be only a fragment of its pathway. Arrows are two-way because the pipeline did not curate directions.

reaction | equation | compartment | EC | gene rule | PMID
ATP:pyruvate 2-O-phosphotransferase | pyruvate + ATP <=> H(+) + ADP + phosphoenolpyruvate | intracellular | 2.7.1.40 | WIGMOR_0648 or WIGMOR_0179 or MetaCyc_GJU3_649_MONOMER | -
GTP:pyruvate 2-O-phosphotransferase | H(+) + pyruvate + GTP <=> H(+) + GDP(2-) + phosphoenolpyruvate | intracellular | 2.7.1.40 | WIGMOR_0648 or WIGMOR_0179 | -
2'-Deoxyguanosine 5'-diphosphate:oxidized-thioredoxin 2'-oxidoreductase | thioredoxin + GDP(2-) <=> thioredoxin disulfide + H2O + dGDP | intracellular | 1.17.4.1 | WIGMOR_0676 or WIGMOR_0677 or MetaCyc_GJU3_678_MONOMER | -
ATP:dGMP phosphotransferase | dGDP + ADP <=> ATP + dGMP(2-) | intracellular | 2.7.4.12, 2.7.4.8 | WIGMOR_0358 | -
2'-Deoxyguanosine 5'-monophosphate phosphohydrolase | H2O + dGMP(2-) <=> 2'-deoxyguanosine + phosphate | intracellular | 3.1.3.2, 3.1.3.31, 3.1.3.5, 3.1.3.6, 3.6.1.11 | WIGMOR_0467 | -
ATP:deoxyguanosine 5'-phosphotransferase | H(+) + dGMP(2-) + ADP <=> ATP + 2'-deoxyguanosine | intracellular | 2.7.1.113, 2.7.1.74 | WIGMOR_0467 | -
2'-Deoxyguanosine 5'-triphosphate diphosphohydrolase | H2O + dGTP(3-) <=> H(+) + diphosphate(3-) + dGMP(2-) | intracellular | 3.5.4.25, 3.6.1.-, 3.6.1.19, 3.6.1.23, 3.6.1.55, 3.6.1.56 | WIGMOR_0082 | -
5-phosphoribosylamine:diphosphate phospho-alpha-D-ribosyltransferase (glutamate-amidating) | H2O + L-glutamine zwitterion + 5-phosphoribosyl diphosphate <=> diphosphate(3-) + 5-phosphonato-D-ribosylaminium(1-) + L-glutamate | intracellular | 2.4.2.14 | WIGMOR_0460 or MetaCyc_GJU3_461_MONOMER | -
Xanthosine-5'-phosphate:L-glutamine amido-ligase (AMP-forming) | H2O + 5'-xanthylate(2-) + ATP + L-glutamine zwitterion <=> 2 H(+) + diphosphate(3-) + GMP(3-) + AMP + L-glutamate | intracellular | 6.3.4.1, 6.3.5.2 | WIGMOR_0673 or MetaCyc_GJU3_674_MONOMER | -
5'-Phosphoribosylformylglycinamide:L-glutamine amido-ligase (ADP-forming) | H2O + ATP + L-glutamine zwitterion + N(2)-formyl-N(1)-(5-phospho-D-ribosyl)glycinamide(2-) <=> H(+) + 2-(Formamido)-N1-(5-prime-phosphoribosyl)acetamidine + ADP + L-glutamate + phosphate | intracellular | 6.3.5.3 | WIGMOR_0647 or MetaCyc_GJU3_648_MONOMER | -
2-(Formamido)-N1-(5-phosphoribosyl)acetamidine cyclo-ligase (ADP-forming) | H(+) + ATP + 2-(Formamido)-N1-(5-prime-phosphoribosyl)acetamidine <=> H(+) + 5-amino-1-(5-phosphonato-D-ribosyl)imidazol-3-ium + ADP + phosphate | intracellular | 6.3.3.1 | WIGMOR_0436 or MetaCyc_GJU3_437_MONOMER | -
5-amino-1-(5-phospho-D-ribosyl)imidazole:carbon-dioxide ligase (ADP-forming) | 2 H(+) + 5-carboxylatoamino-1-(5-O-phosphonato-D-ribosyl)imidazole(3-) + ADP + phosphate <=> ATP + 5-amino-1-(5-phosphonato-D-ribosyl)imidazol-3-ium + bicarbonate | intracellular | 6.3.4.18 | WIGMOR_0535 or MetaCyc_GJU3_536_MONOMER | -
1-(5-phospho-D-ribosyl)-5-amino-4-imidazolecarboxylate carboxy-lyase | 2 H(+) + 5-amino-1-(5-phosphonato-D-ribosyl)imidazole-4-carboxylate <=> CO(2) + 5-amino-1-(5-phosphonato-D-ribosyl)imidazol-3-ium | intracellular | 4.1.1.21 | - | -
Xanthosine-5'-phosphate:ammonia ligase (AMP-forming) | 2 H(+) + diphosphate(3-) + GMP(3-) + AMP <=> NH4(+) + 5'-xanthylate(2-) + ATP | intracellular | 6.3.4.1, 6.3.5.2 | WIGMOR_0673 or MetaCyc_GJU3_674_MONOMER | -
IMP:NAD+ oxidoreductase | H(+) + NADH(2-) + 5'-xanthylate(2-) <=> IMP(2-) + H2O + NAD(+) | intracellular | 1.1.1.205 | WIGMOR_0672 or MetaCyc_GJU3_673_MONOMER | -
IMP:L-aspartate ligase (GDP-forming) | H(+) + IMP(2-) + L-aspartate(1-) + GTP <=> 2 H(+) + GDP(2-) + N(6)-(1,2-dicarboxylatoethyl)-AMP(4-) + phosphate | intracellular | 6.3.4.4 | WIGMOR_0604 or MetaCyc_GJU3_605_MONOMER | -
N6-(1,2-dicarboxyethyl)AMP AMP-lyase (fumarate-forming) | AMP + fumarate(2-) <=> N(6)-(1,2-dicarboxylatoethyl)-AMP(4-) | intracellular | 4.3.2.2 | WIGMOR_0109 or MetaCyc_GJU3_109_MONOMER | -
ATP:GMP phosphotransferase | H(+) + GMP(3-) + ATP <=> GDP(2-) + ADP | intracellular | 2.7.4.8 | WIGMOR_0358 or MetaCyc_GJU3_359_MONOMER | -
polyribonucleotide:phosphate guanylyltransferase | A 3'-phosphopolynucleotide + phosphate <=> GDP(2-) + A 3'-phosphopolynucleotide | intracellular | 2.7.7.8 | WIGMOR_0564 | -
polyribonucleotide:phosphate adenylyltransferase | A 3'-phosphopolynucleotide + phosphate <=> A 3'-phosphopolynucleotide + ADP | intracellular | 2.7.7.8 | WIGMOR_0564 | -
ATP:polynucleotide adenylyltransferase | ATP + A 3'-phosphopolynucleotide <=> diphosphate(3-) + A 3'-phosphopolynucleotide | intracellular | 2.7.7.19, 2.7.7.48, 2.7.7.6 | WIGMOR_0181 or WIGMOR_0228 or WIGMOR_0229 or WIGMOR_0359 | -
GTP:RNA guanylyltransferase (DNA-directed) | A 3'-phosphopolynucleotide + GTP <=> diphosphate(3-) + A 3'-phosphopolynucleotide | intracellular | 2.7.7.48, 2.7.7.6 | WIGMOR_0181 or WIGMOR_0228 or WIGMOR_0229 or WIGMOR_0359 | -
Deoxyadenosine 5'-triphosphate:DNA deoxynucleotidyltransferase (DNA-directed) | diphosphate(3-) + DNA <=> dATP + DNA | intracellular | 2.7.7.7 | WIGMOR_0017 or WIGMOR_0073 or WIGMOR_0101 or WIGMOR_0226 or WIGMOR_0387 or WIGMOR_0523 or WIGMOR_0570 or WIGMOR_0613 | -
ATP:dADP phosphotransferase | ATP + dADP <=> dATP + ADP | intracellular | 2.7.4.6 | WIGMOR_0179 or WIGMOR_0648 or MetaCyc_GJU3_179_MONOMER | -
dATP:pyruvate 2-O-phosphotransferase | pyruvate + dATP <=> H(+) + dADP + phosphoenolpyruvate | intracellular | 2.7.1.40 | WIGMOR_0648 or WIGMOR_0179 | -
2'-Deoxyadenosine 5'-diphosphate:oxidized-thioredoxin 2'-oxidoreductase | thioredoxin + ADP <=> thioredoxin disulfide + H2O + dADP | intracellular | 1.17.4.1 | WIGMOR_0676 or WIGMOR_0677 or MetaCyc_GJU3_678_MONOMER | -
ATP:dAMP phosphotransferase | dADP + ADP <=> ATP + dAMP | intracellular | 2.7.4.11, 2.7.4.3 | WIGMOR_0223 | -
2'-Deoxyadenosine 5'-monophosphate phosphohydrolase | H2O + dAMP <=> 2'-deoxyadenosine + phosphate | intracellular | 3.1.3.5 | WIGMOR_0467 | -
ATP:deoxyadenosine 5'-phosphotransferase | H(+) + dAMP + ADP <=> ATP + 2'-deoxyadenosine | intracellular | 2.7.1.74, 2.7.1.76 | WIGMOR_0467 | -
dGTP:pyruvate 2-O-phosphotransferase | pyruvate + dGTP(3-) <=> H(+) + dGDP + phosphoenolpyruvate | intracellular | 2.7.1.40 | WIGMOR_0648 or WIGMOR_0179 | -
ATP:dGDP phosphotransferase | H(+) + ATP + dGDP <=> dGTP(3-) + ADP | intracellular | 2.7.4.6 | WIGMOR_0179 or WIGMOR_0648 or MetaCyc_GJU3_179_MONOMER | -
Deoxyguanosine 5'-triphosphate:DNA deoxynucleotidyltransferase (DNA-directed) | diphosphate(3-) + DNA <=> dGTP(3-) + DNA | intracellular | 2.7.7.7 | WIGMOR_0017 or WIGMOR_0073 or WIGMOR_0101 or WIGMOR_0226 or WIGMOR_0387 or WIGMOR_0523 or WIGMOR_0570 or WIGMOR_0613 | -
Inosine 5'-triphosphate pyrophosphohydrolase | H2O + ITP(3-) <=> H(+) + diphosphate(3-) + IMP(2-) | intracellular | 3.6.1.-, 3.6.1.19, 3.6.1.8 | WIGMOR_0082 | -
Inosine 5'-monophosphate phosphohydrolase | inosine + phosphate <=> IMP(2-) + H2O | intracellular | 3.1.3.1, 3.1.3.31, 3.1.3.5 | WIGMOR_0467 | -
IMP 1,2-hydrolase (decyclizing) | IMP(2-) + H2O <=> 5-formamido-1-(5-phospho-D-ribosyl)imidazole-4-carboxamide(2-) | intracellular | 2.1.2.3, 3.5.4.10 | WIGMOR_0244 or MetaCyc_GJU3_245_MONOMER | -
10-Formyltetrahydrofolate:5'-phosphoribosyl-5-amino-4-imidazolecarboxamide formyltransferase | 10-formyltetrahydrofolate(2-) + 5-amino-1-(5-phospho-D-ribosyl)imidazole-4-carboxamide(2-) <=> 5-formamido-1-(5-phospho-D-ribosyl)imidazole-4-carboxamide(2-) + (6S)-5,6,7,8-tetrahydrofolate | intracellular | 2.1.2.3 | WIGMOR_0244 or WIGMOR_0486 or MetaCyc_GJU3_245_MONOMER | -
5-formaminoimidazole-4-carboxamide-1-beta-D-ribofuranosyl 5'-monophosphate synthetase | ATP + 5-amino-1-(5-phospho-D-ribosyl)imidazole-4-carboxamide(2-) + formate <=> 5-formamido-1-(5-phospho-D-ribosyl)imidazole-4-carboxamide(2-) + ADP + phosphate | intracellular | 6.3.4.- | WIGMOR_0244 | -
10-Formyltetrahydrofolate:5'-phosphoribosylglycinamide formyltransferase | H(+) + N(2)-formyl-N(1)-(5-phospho-D-ribosyl)glycinamide(2-) + (6S)-5,6,7,8-tetrahydrofolate <=> 10-formyltetrahydrofolate(2-) + N(1)-(5-phospho-D-ribosyl)glycinamide(1-) | intracellular | 2.1.2.2 | WIGMOR_0486 or WIGMOR_0244 | -
5-Phospho-D-ribosylamine:glycine ligase (ADP-forming) | H(+) + N(1)-(5-phospho-D-ribosyl)glycinamide(1-) + ADP + phosphate <=> glycine + ATP + 5-phosphonato-D-ribosylaminium(1-) | intracellular | 6.3.4.13 | WIGMOR_0245 or MetaCyc_GJU3_246_MONOMER | -
GTP diphosphohydrolase (diphosphate-forming) | H2O + GTP <=> H(+) + diphosphate(3-) + GMP(3-) | intracellular | 3.5.4.25, 3.6.1.19, 3.6.1.55, 3.6.1.8, 3.6.1.9 | WIGMOR_0082 | -
Guanosine 5'-monophosphate phosphohydrolase | guanosine + phosphate <=> GMP(3-) + H2O | intracellular | 3.1.3.1, 3.1.3.2, 3.1.3.25, 3.1.3.31, 3.1.3.5, 3.1.3.6, 3.6.1.11 | WIGMOR_0467 | -
GMP:diphosphate 5-phospho-alpha-D-ribosyltransferase | guanine + 5-phosphoribosyl diphosphate <=> diphosphate(3-) + GMP(3-) | intracellular | 2.4.2.22, 2.4.2.7, 2.4.2.8 | - | -
XTP pyrophosphohydrolase | H(+) + diphosphate(3-) + 5'-xanthylate(2-) <=> XTP(3-) + H2O | intracellular | 3.6.1.-, 3.6.1.19 | WIGMOR_0082 or MetaCyc_GJU3_82_MONOMER | -
2'-Deoxyinosine-5'-triphosphate pyrophosphohydrolase | dITP + H2O <=> H(+) + diphosphate(3-) + dIMP | intracellular | 3.6.1.-, 3.6.1.19 | WIGMOR_0082 or MetaCyc_GJU3_82_MONOMER | -
AMP:diphosphate phospho-D-ribosyltransferase | adenine + 5-phosphoribosyl diphosphate <=> diphosphate(3-) + AMP | intracellular | 2.4.2.7, 2.4.2.8 | - | -
ATP:GDP phosphotransferase | H(+) + GTP + ADP <=> ATP + GDP(2-) | intracellular | 2.7.4.6, 2.7.4.8 | WIGMOR_0179 or WIGMOR_0648 or MetaCyc_GJU3_179_MONOMER | -
Xanthosine 5'-phosphate phosphohydrolase | H2O + 5'-xanthylate(2-) <=> xanthosine + phosphate | intracellular | 3.1.3.5 | WIGMOR_0467 | -
ATP:D-ribose-5-phosphate diphosphotransferase | H(+) + AMP + 5-phosphoribosyl diphosphate <=> ATP + D-ribose 5-phosphate | intracellular | 2.7.6.1 | WIGMOR_0418 or MetaCyc_GJU3_419_MONOMER | -
D-Ribose 1,5-phosphomutase | alpha-D-ribose 1-phosphate(2-) <=> D-ribose 5-phosphate | intracellular | 5.4.2.2, 5.4.2.7 | WIGMOR_0337 | -
1-(5'-Phosphoribosyl)-5-amino-4-(N-succinocarboxamide)-imidazole AMP-lyase | (2S)-2-[5-amino-1-(5-O-phosphonato-beta-D-ribosyl)imidazole-4-carboxamido]succinate <=> 5-amino-1-(5-phospho-D-ribosyl)imidazole-4-carboxamide(2-) + fumarate(2-) | intracellular | 4.3.2.2 | WIGMOR_0109 or MetaCyc_GJU3_109_MONOMER | -
1-(5-Phosphoribosyl)-5-amino-4-carboxyimidazole:L-aspartate ligase (ADP-forming) | H(+) + (2S)-2-[5-amino-1-(5-O-phosphonato-beta-D-ribosyl)imidazole-4-carboxamido]succinate + ADP + phosphate <=> ATP + L-aspartate(1-) + 5-amino-1-(5-phosphonato-D-ribosyl)imidazole-4-carboxylate | intracellular | 6.3.2.6 | WIGMOR_0438 or MetaCyc_GJU3_439_MONOMER | -
5-carboxyamino-1-(5-phospho-D-ribosyl)imidazole carboxymutase | 5-amino-1-(5-phosphonato-D-ribosyl)imidazole-4-carboxylate <=> 5-carboxylatoamino-1-(5-O-phosphonato-D-ribosyl)imidazole(3-) | intracellular | 5.4.99.18 | WIGMOR_0536 or MetaCyc_GJU3_537_MONOMER | -
ATP:ADP phosphatransferase | ATP + ADP <=> ATP + ADP | intracellular | 2.4.2.12, 2.7.4.6, 3.6.4.10 | WIGMOR_0179 or WIGMOR_0648 | -
ATP:AMP phosphotransferase | AMP + ATP <=> 2 ADP | intracellular | 2.7.4.3 | WIGMOR_0223 or MetaCyc_GJU3_223_MONOMER | -
ATP:IDP phosphotransferase | H(+) + ATP + IDP <=> ITP(3-) + ADP | intracellular | 2.7.4.6 | WIGMOR_0179 | -
P1,P4-bis(5'-adenosyl)-tetraphosphate nucleotidebisphosphohydrolase | 2 H(+) + 2 ADP <=> P(1),P(4)-bis(5'-adenosyl) tetraphosphate(4-) + H2O | intracellular | 3.6.1.41 | WIGMOR_0023 or MetaCyc_GJU3_23_MONOMER | -
ATP:dIDP phosphotransferase | dIDP + ATP <=> dITP + ADP | intracellular | 2.7.4.6 | WIGMOR_0179 | -
ATP:adenosine 5'-phosphotransferase | H(+) + AMP + ADP <=> adenosine + ATP | intracellular | 2.7.1.20, 2.7.1.74 | WIGMOR_0467 | -
Adenosine 5'-monophosphate phosphohydrolase | adenosine + phosphate <=> AMP + H2O | intracellular | 3.1.3.1, 3.1.3.2, 3.1.3.31, 3.1.3.5, 3.1.3.6, 3.6.1.11, 3.6.1.5, 3.6.1.9 | WIGMOR_0467 | -
Adenosine:phosphate alpha-D-ribosyltransferase | adenosine + phosphate <=> adenine + alpha-D-ribose 1-phosphate(2-) | intracellular | 2.4.2.1, 2.4.2.28 | - | -
guanosine:phosphate alpha-D-ribosyltransferase | guanine + alpha-D-ribose 1-phosphate(2-) <=> guanosine + phosphate | intracellular | 2.4.2.1, 2.4.2.15 | - | -
ATP phosphohydrolase | H2O + ATP <=> H(+) + ADP + phosphate | intracellular | 3.6.3.6 | MetaCyc_GJU3_630_MONOMER | -

Genes: WIGMOR_0648, WIGMOR_0179, MetaCyc_GJU3_649_MONOMER, WIGMOR_0418, MetaCyc_GJU3_419_MONOMER, WIGMOR_0337, WIGMOR_0676, WIGMOR_0677, MetaCyc_GJU3_678_MONOMER, WIGMOR_0460, MetaCyc_GJU3_461_MONOMER, WIGMOR_0245, MetaCyc_GJU3_246_MONOMER, WIGMOR_0486, WIGMOR_0244, WIGMOR_0436, MetaCyc_GJU3_437_MONOMER, MetaCyc_GJU3_245_MONOMER, WIGMOR_0109, MetaCyc_GJU3_109_MONOMER, WIGMOR_0438, MetaCyc_GJU3_439_MONOMER, WIGMOR_0564, WIGMOR_0181, WIGMOR_0228, WIGMOR_0229, WIGMOR_0359, WIGMOR_0017, WIGMOR_0073, WIGMOR_0101, WIGMOR_0226, WIGMOR_0387, WIGMOR_0523, WIGMOR_0570, WIGMOR_0613, MetaCyc_GJU3_179_MONOMER, WIGMOR_0223, MetaCyc_GJU3_223_MONOMER, WIGMOR_0604, MetaCyc_GJU3_605_MONOMER, WIGMOR_0467, WIGMOR_0672, MetaCyc_GJU3_673_MONOMER, WIGMOR_0673, MetaCyc_GJU3_674_MONOMER, WIGMOR_0358, MetaCyc_GJU3_359_MONOMER, WIGMOR_0023, MetaCyc_GJU3_23_MONOMER, WIGMOR_0647, MetaCyc_GJU3_648_MONOMER, WIGMOR_0082, MetaCyc_GJU3_82_MONOMER, WIGMOR_0535, MetaCyc_GJU3_536_MONOMER, WIGMOR_0536, MetaCyc_GJU3_537_MONOMER, MetaCyc_GJU3_630_MONOMER

Subsystem: Purine metabolism